One subsystem of Path2Models BMID000000142593, a genome-scale metabolic model of Brucella melitensis NI: 3 reactions and 1 gene.
The model assigns no subsystems; reactions are grouped by the KEGG pathway of their KEGG reaction, so a group may be only a fragment of its pathway. Arrows are two-way because the pipeline did not curate directions.

reaction | equation | compartment | EC | gene rule | PMID
Geranylgeranyl-diphosphate:geranylgeranyl-diphosphate geranylgeranyltransferase | 2 Geranylgeranyl diphosphate ⇌ diphosphate(3-) + (1R,2R,3R)-prephytoene diphosphate | intracellular | 2.5.1.32, 2.5.1.99 | BMNI_I0880 | -
prephytoene diphosphate:geranylgeranyl-diphosphate geranylgeranyltransferase | diphosphate(3-) + 15-cis-phytoene ⇌ (1R,2R,3R)-prephytoene diphosphate | intracellular | 2.5.1.32 | BMNI_I0880 | -
prephytoene diphosphate:geranylgeranyl-diphosphate geranylgeranyltransferase | diphosphate(3-) + all-trans-phytoene ⇌ (1R,2R,3R)-prephytoene diphosphate | intracellular | 2.5.1.32, 2.5.1.99 | BMNI_I0880 | -

Subsystem: Carotenoid biosynthesis